ST32124_grampos_2022gapclosed (jeremymchacon/comets_protocols): genome-scale metabolic model of an organism or community that the file does not name
File ST32124_grampos_2022gapclosed.xml in the GitHub repository jeremymchacon/comets_protocols.

The model has 2164 reactions, 1397 metabolites and 1580 genes. Metabolites by compartment: cytosol 950, extracellular space 231, periplasm 216.
The model file names no subsystems; reactions are grouped by the subsystem or pathway that their identifiers have in BiGG, VMH, KEGG or MetaCyc, so a group may be only a fragment of its pathway.

Subsystems (reactions, genes):
- Exchange and demand reactions: 232, 0
- Transport, Inner Membrane: 180, 191
- Cofactor and Prosthetic Group Biosynthesis: 146, 160
- Transport: 140, 197
- Alternate Carbon Metabolism: 113, 144
- Nucleotide Salvage Pathway: 102, 90
- Glycerophospholipid metabolism: 102, 24
- Cell Envelope Biosynthesis: 102, 53
- Transport, Outer Membrane Porin: 93, 3
- Membrane Lipid Metabolism: 57, 45
- Oxidative Phosphorylation: 44, 73
- Transport, extracellular: 43, 36
- Arginine and proline metabolism: 42, 54
- Inorganic Ion Transport and Metabolism: 40, 48
- Glycolysis / Gluconeogenesis: 25, 44
- Reactions with no subsystem: 25, 16
- Murein Recycling: 22, 21
- Purine and Pyrimidine Biosynthesis: 21, 28
- Valine, leucine, and isoleucine metabolism: 20, 25
- Aromatic Compound degradation: 20, 18
- Membrane Metabolism: 20, 8
- Carbohydrates and related molecules: 20, 13
- Methionine Metabolism: 20, 17
- Tyrosine, Tryptophan, and Phenylalanine Metabolism: 20, 31
- Fatty acid synthesis: 20, 9
- Transport, Outer Membrane: 18, 4
- Fatty Acid Metabolism: 17, 18
- Lipids: 16, 12
- Histidine metabolism: 16, 19
- Folate Metabolism: 14, 19
- Citric Acid Cycle: 13, 23
- Threonine and Lysine Metabolism: 13, 27
- Murein Biosynthesis: 12, 12
- Amino acids and related molecules: 12, 8
- Cysteine Metabolism: 12, 27
- Nitrogen metabolism: 12, 13
- Vitamins and Cofactor Biosynthesis: 11, 11
- Energy Metabolism: 11, 11
- Glycine and Serine Metabolism: 11, 22
- Pentose phosphate pathway: 11, 17
- Pyruvate metabolism: 10, 17
- Alanine and Aspartate Metabolism: 8, 13
- Redox Metabolism: 8, 13
- Phosphate and sulfur: 8, 2
- Anaplerotic Reactions: 8, 11
- Cell wall: 8, 3
- Tyrosine metabolism: 7, 7
- Aromatic Compounds Degradation, B Ketoadipate pathway: 7, 9
- Glycine, serine and threonine metabolism: 7, 8
- Valine, leucine and isoleucine degradation: 7, 7
- Central Metabolism: 7, 14
- Glutamate metabolism: 7, 14
- Nucleotides and nucleic acids: 6, 4
- Lysine metabolism: 6, 8
- Fatty acid activation: 6, 10
- Xylan Metabolism: 6, 3
- TCA cycle: 5, 7
- Sulfur metabolism: 5, 5
- Methylglyoxal Metabolism: 5, 8
- Other Amino Acid Metabolism: 5, 7
- Polyprenyl Metabolism: 5, 4
- Pyrimidine metabolism: 5, 6
- NAD Metabolism: 5, 2
- Fatty Acid Degradation: 4, 8
- Amino Acid Metabolism: 4, 5
- ATP-driven transport: 4, 13
- Starch and sucrose metabolism: 4, 5
- 4 hydroxyphenylacetate catabolism: 4, 5
- Membrane bioenergetics: 4, 5
- Galactose metabolism: 4, 3
- Glyoxylate Metabolism: 4, 4
- Glycine, serine, alanine, and threonine metabolism: 4, 7
- Aromatic Acid Breakdown: 3, 3
- Riboflavin metabolism: 3, 4
- Propanoate metabolism: 3, 14
- Butanoate metabolism: 3, 5
- Nucleotide Metabolism: 3, 4
- Glycerolipid metabolism: 3, 7
- Fructose and mannose metabolism: 3, 6
- Putative Transporters: 3, 1
- Glyoxylate and dicarboxylate metabolism: 3, 6
- 1 2 Propanediol Catabolism: 2, 0
- Nucleotides: 2, 4
- Purine synthesis: 2, 1
- Coenzymes and prosthetic groups: 2, 2
- Tryptophan metabolism: 2, 5
- Purine metabolism: 2, 2
- Alternate Carbon and Nitrogen source, Amines and Polyamines Metabolism: 2, 2
- Transport, ABC system: 2, 5
- Secondary transporters: 2, 0
- Folate biosynthesis: 2, 2
- Respiratory chain: 2, 3
- Glucan Metabolism: 2, 3
- Glutathione metabolism: 2, 2
- Channel-type facilitator: 2, 2
- Laminarine Metabolism: 2, 3
- Sugar Metabolism: 2, 2
- Oxidoreduction of electron transfer metabolites: 2, 5
- Biomass and maintenance functions: 2, 5
- Gluconeogenesis: 2, 3
- Respiration: 2, 3
- Cofactor Metabolism: 2, 1
- Benzoate degradation: 1, 2
- Urea cycle and metabolism of amino groups: 1, 1
- Aminosugars metabolism: 1, 1
- Alternate Carbon, Butanediol Metabolism: 1, 1
- Transport of unknown mechanism: 1, 0
- Thiamine metabolism: 1, 1
- Purine metabolism (De novo): 1, 1
- IMP Biosynthesis: 1, 4
- Ubiquinone Biosynthesis: 1, 1
- Urea cycle/amino group metabolism: 1, 1
- Methanogenesis: 1, 3
- UTP/CTP de novo Synthesis: 1, 1
- Phenylacetyl-CoA pathway: 1, 3
- Methane metabolism: 1, 5
- Wood Ljungadhl Pathway: 1, 1
- Photosynthesis: 1, 0
- Teichoic acid biosynthesis: 1, 0
- One carbon pool by folate: 1, 2
- Calvin cycle/Pentose phosphate pathway: 1, 1
- Terpenoid backbone biosynthesis: 1, 1
- Fatty acid elongation: 1, 5
- Anaplerotic Pathway: 1, 1
- Inositol phosphate metabolism: 1, 2
- Inositol Metabolism: 1, 1
- Nicotinate and nicotinamide metabolism: 1, 1
- Other: 1, 0
- Nitrite metabolism: 1, 1
- ORN transport: 1, 3
- Phenylalanine metabolism: 1, 9
- CoA Biosynthesis: 1, 1
- Vitamin B6 metabolism: 1, 1
- Pyridoxine Metabolism: 1, 1
- Raffinose Metabolism: 1, 1
- Alternate Carbon source: 1, 1
- Alanine, aspartate and glutamate metabolism: 1, 1
- Lipopolysaccharide biosynthesis: 1, 0
- Cofactor and Prosthetic Group Metabolism: 1, 5
- Aminosugar metabolism: 1, 1
- UREA CYCLE: 1, 7
- Aromatic Compounds Degradation, Toluene Pathway: 1, 1

Biomass reaction Biomass reaction: 0.0002165 10-Formyltetrahydrofolate + 0.498716 L-Alanine + 0.0002165 S-Adenosyl-L-methionine + 0.28717 L-Arginine + 0.234029 L-Asparagine + 0.234029 L-Aspartate + 52.5472 ATP + 0.00505328 Calcium + 0.00505328 Chloride + 0.00055921 Coenzyme A + 9.70851e-05 Co2+ + 0.129616 CTP + 0.000688333 Cu2+ + 0.0889105 L-Cysteine + 0.0254033 DATP + 0.0262295 DCTP + 0.0262295 DGTP + 0.0254033 DTTP + 0.0002165 Flavin adenine dinucleotide oxidized + 0.00651927 Fe2+ + 0.00758041 Fe3+ + 0.255489 L-Glutamine + 0.255489 L-Glutamate + 0.59478 Glycine + 0.000970851 Glycerol teichoic acid n45 unlinked unsubstituted + 0.000970851 Glycerol teichoic acid n45 unlinked D ala substituted + 0.000970851 Glycerol teichoic acid n45 unlinked glucose substituted + 0.208826 GTP + 47.1848 H2O + 0.0919765 L-Histidine + 0.28206 L-Isoleucine + 0.189503 Potassium + 0.437399 L-Leucine + 4.85426e-05 Lipoteichoic acid n24 linked glucose substituted + 4.85426e-05 Lipoteichoic acid n24 linked N acetyl D glucosamine + 4.85426e-05 Lipoteichoic acid n24 linked D alanine substituted + 4.85426e-05 Lipoteichoic acid n24 linked unsubstituted + 0.333158 L-Lysine + 0.149206 L-Methionine + 0.00842213 Magnesium + 0.0002165 5,10-Methylenetetrahydrofolate + 0.000670858 Mn2+ + 9.70851e-05 Menaquinol 8 + 0.00177763 Nicotinamide adenine dinucleotide + 0.00043397 Nicotinamide adenine dinucleotide phosphate + 0.00970851 Peptidoglycan subunit of Bacillus subtilis + 0.179865 L-Phenylalanine + 0.214611 L-Proline + 0.0002165 Pyridoxal 5'-phosphate + 0.0002165 Riboflavin + 0.209502 L-Serine + 0.00421155 Sulfate + 0.0002165 5,6,7,8-Tetrahydrofolate + 0.0002165 Thiamine diphosphate + 0.246292 L-Threonine + 0.0551861 L-Tryptophan + 0.133876 L-Tyrosine + 0.139904 UTP + 0.410827 L-Valine + 0.00033106 Zinc => 52.3774 ADP + 52.3774 H+ + 52.3732 Phosphate + 0.751345 Diphosphate